Organism: Homo sapiens
Category: Metabolic

Summary:
A triglyceride (TG, triacylglycerol, TAG, or triacylglyceride) is an ester derived from glycerol and three fatty acids. Triglycerides are the main constituents of body fat in humans and other animals, as well as vegetable fat. They are also present in the blood to enable the bidirectional transference of adipose fat and blood glucose from the liver, and are a major component of human skin oils. (Wikipedia) De novo biosynthesis of triglycerides is also known as the phosphatidic acid pathway, and it is mainly associated with the liver and adipose tissue. All membrane-localized enzymes are coloured dark green in the image. First, dihydroxyacetone phosphate (or glycerone phosphate) from glycolysis is used by the cytosolic enzyme glycerol-3-phosphate dehydrogenase [NAD(+)] to synthesize sn-glycerol 3-phosphate. Second, the mitochondrial outer membrane enzyme glycerol-3-phosphate acyltransferase esterifies an acyl-group to the sn-1 position of sn-glycerol 3-phosphate to form 1-acyl-sn-glycerol 3-phosphate (lysophosphatidic acid or LPA). The next three steps are localized to the endoplasmic reticulum membrane. The enzyme 1-acyl-sn-glycerol-3-phosphate acyltransferase converts LPA into phosphatidic acid (1,2-diacyl-sn-glycerol 3-phosphate) by esterifying an acyl-group to the sn-2 position of the glycerol backbone. Next, magnesium-dependent phosphatidate phosphatase catalyzes the conversion of phosphatidic acid into diacylglycerol. Last, the enzyme diacylglycerol O-acyltransferase synthesizes triacylglycerol from diacylglycerol and a fatty acyl-CoA.

Proteins:
Glycerol-3-phosphate acyltransferase 1, mitochondrial (GPAM, Q9HCL2); Glycerol-3-phosphate dehydrogenase [NAD(+)], cytoplasmic (GPD1, P21695); 1-acyl-sn-glycerol-3-phosphate acyltransferase alpha (AGPAT1, Q99943); Diacylglycerol O-acyltransferase 1 (DGAT1, O75907); Phosphatidate phosphatase LPIN1 (LPIN1, Q14693)

Metabolites:
Coenzyme A; DG(20:1(11Z)/22:5(4Z,7Z,10Z,13Z,16Z)/0:0); Dihydroxyacetone phosphate; Eicosatetraenoyl-CoA; Glycerol 3-phosphate; Gondoyl-CoA; Hydrogen Ion; LPA(20:1(11Z)/0:0); NAD; NADH; Osbondoyl-CoA; PA(20:1(11Z)/22:5(4Z,7Z,10Z,13Z,16Z)); Phosphate; TG(20:1(11Z)/22:5(4Z,7Z,10Z,13Z,16Z)/20:4(8Z,11Z,14Z,17Z)); Water

Reactions:
1. NADH + Dihydroxyacetone phosphate + Hydrogen Ion => NAD + Glycerol 3-phosphate; enzyme: Glycerol-3-phosphate dehydrogenase [NAD(+)], cytoplasmic (GPD1)
2. Gondoyl-CoA + Glycerol 3-phosphate => Coenzyme A + LPA(20:1(11Z)/0:0); enzyme: Glycerol-3-phosphate acyltransferase 1, mitochondrial (GPAM)
3. Osbondoyl-CoA + LPA(20:1(11Z)/0:0) => Coenzyme A + PA(20:1(11Z)/22:5(4Z,7Z,10Z,13Z,16Z)); enzyme: 1-acyl-sn-glycerol-3-phosphate acyltransferase alpha (AGPAT1)
4. Water + PA(20:1(11Z)/22:5(4Z,7Z,10Z,13Z,16Z)) => DG(20:1(11Z)/22:5(4Z,7Z,10Z,13Z,16Z)/0:0) + Phosphate; enzyme: Phosphatidate phosphatase LPIN1 (LPIN1)
5. DG(20:1(11Z)/22:5(4Z,7Z,10Z,13Z,16Z)/0:0) + Eicosatetraenoyl-CoA => Coenzyme A + TG(20:1(11Z)/22:5(4Z,7Z,10Z,13Z,16Z)/20:4(8Z,11Z,14Z,17Z)); enzyme: Diacylglycerol O-acyltransferase 1 (DGAT1)

Linked pathways:
Glycolysis via Dihydroxyacetone phosphate

References:
PMID 18238778, PMID 21873652, PMID 16214399, PMID 8944226, PMID 24549054, PMID 7772607, PMID 14702039, PMID 17974005

Pathway: De Novo Triacylglycerol Biosynthesis TG(20:1(11Z)/22:5(4Z,7Z,10Z,13Z,16Z)/20:4(8Z,11Z,14Z,17Z)) (SMP0022894, PW023769)